One subsystem of AGORA 1.03 Corynebacterium tuberculostearicum SK141, a genome-scale metabolic model of Corynebacterium tuberculostearicum SK141: 5 reactions and 7 genes.

reaction | equation | compartment | EC | gene rule | PMID
Cytochrome Cbb3 oxidase (Ubiquinol) | 4 H+ [cytosol] + 0.5 O2 [cytosol] + Ubiquinol-8 [cytosol] → H2O [cytosol] + 4 H+ [extracellular space] + Ubiquinone-8 [cytosol] | several | - | 553206.4.peg.1654 and 553206.4.peg.1656 and 553206.4.peg.638 | -
cytochrome-c oxidase (2 protons) | 2 Ferrocytochrome C + 2 H+ + 0.5 O2 → 2 Ferricytochrome c + H2O | cytosol | - | g.2253.peg.734 or g.2253.peg.1285 or g.2253.peg.404 | -
cytochrome-c oxidase (H+/e- = 2) | 2 Ferrocytochrome C [cytosol] + 6 H+ [cytosol] + 0.5 O2 [cytosol] → 2 Ferricytochrome c [cytosol] + H2O [cytosol] + 4 H+ [extracellular space] | several | 1.9.3.1 | g.2253.peg.404 and unknown gene and g.2253.peg.1285 and g.2253.peg.734 | -
Cytochrome oxidase, proton pump (Menaquinol) | 4 H+ [cytosol] + Menaquinol 8 [cytosol] + 0.5 O2 [cytosol] → H2O [cytosol] + 4 H+ [extracellular space] + Menaquinone 8 [cytosol] | several | - | 553206.4.peg.1654 and 553206.4.peg.1656 and 553206.4.peg.638 | -
Inorganic Diphosphatase | H2O + Diphosphate → H+ + 2 phosphate | cytosol | 3.6.1.1 | g.2253.peg.1325 | -

Subsystem: Oxidative phosphorylation